blankName (saracardoso/Metabolic_Models): Steroid metabolism
Organism: Homo sapiens
73 reactions and 92 genes.

reaction | equation | compartment | EC | gene rule | PMID
MAR01644 | 3alpha,7alpha,12alpha-trihydroxy-5beta-cholest-24-enoyl-CoA + H2O → (24R,25R)3alpha,7alpha,12alpha,24-tetrahydroxy-5beta-cholestanoyl-CoA | mitochondria | 4.2.1.107 | ACAA1 and EHHADH and HSD17B4 | 10709654
MAR01651 | (24R,25R)3alpha,7alpha,12alpha,24-tetrahydroxy-5beta-cholestanoyl-CoA + NAD+ ⇌ 3alpha,7alpha,12alpha-trihydroxy-5beta-24-oxocholestanoyl-CoA + H+ + NADH | mitochondria | 1.1.1.35, 1.1.1.211 | HSD17B10 and HADHA and HADH | 10709654
MAR01920 | cholesterol-sulfate + H2O → cholesterol + H+ + sulfate | cytosol | 3.1.6.2 | STS | 1606923, 10049998 Closed in the default model.
MAR01924 | cholesterol + STAR → cholesterol-STAR | cytosol | - | STARD7 or STARD8 or STARD13 or STAR or STARD9 or STARD4 or STARD5 or STARD6 or STARD10 | 15897605 Closed in the default model.
MAR01926 | cholesterol-STAR → cholesterol + STAR | mitochondria | - | - | 16973755 Closed in the default model.
MAR01927 | cholesterol + H+ + NADPH + O2 → 22beta-hydroxycholesterol + H2O + NADP+ | mitochondria | 1.14.13.- | COQ6 or CYP2E1 or CYP4V2 | 9578606, 3024157 Closed in the default model.
MAR01928 | 22beta-hydroxycholesterol + H+ + NADPH + O2 → 20alpha,22beta dihydroxycholesterol + H2O + NADP+ | mitochondria | 1.14.15.16 | CYP11A1 | 3024157, 9578606 Closed in the default model.
MAR01929 | 20alpha,22beta dihydroxycholesterol + H+ + NADPH + O2 → 2 H2O + isocaproic-aldehyde + NADP+ + pregnenolone | mitochondria | 1.14.15.16 | CYP11A1 | 9578606, 3024157 Closed in the default model.
MAR07935 | cholesterol + H+ + NADPH + 2 O2 → 2 H2O + isocaproic-aldehyde + NADP+ + pregnenolone | mitochondria | 1.14.15.6 | CYP11A1 | -
MAR01940: Formation of 21-hydroxypregnenolone | H+ + NADPH + O2 + pregnenolone → 21-hydroxypregnenolone + H2O + NADP+ | cytosol | 1.14.99.10 | CYP21A2 | - Closed in the default model.
MAR01941: Formation of 11-deoxycorticosterone | 21-hydroxypregnenolone + NAD+ → 11-deoxycorticosterone + H+ + NADH | cytosol | 1.1.1.145, 5.3.3.1 | HSD3B1 or HSD3B2 | - Closed in the default model.
MAR01948 | 17alpha-hydroxypregnenolone + H+ + NADPH + O2 → 17alpha,21-dihydroxypregnenolone + H2O + NADP+ | cytosol | 1.14.99.10 | CYP21A2 | - Closed in the default model.
MAR01949 | 17alpha,21-dihydroxypregnenolone + NAD+ → 11-deoxycortisol + H+ + NADH | cytosol | 1.1.1.145, 5.3.3.1 | HSD3B1 or HSD3B2 | - Closed in the default model.
MAR01990 | cortisol + H2O + NADP+ → 21-deoxycortisol + H+ + NADPH + O2 | cytosol | 1.14.99.10 | CYP21A2 | - Closed in the default model.
MAR01991 | 21-deoxycortisol + H2O + NADP+ → 11beta-hydroxyprogesterone + H+ + NADPH + O2 | cytosol | 1.14.99.9 | CYP17A1 | - Closed in the default model.
MAR01992 | 11beta-hydroxyprogesterone + H+ + NADPH + O2 → corticosterone + H2O + NADP+ | cytosol | 1.14.99.10 | CYP21A2 | -
MAR02003 | 3alpha-hydroxy-5alpha-pregnan-20-one + NADP+ ⇌ 5alpha-pregnane-3,20-dione + H+ + NADPH | cytosol | 1.1.1.213 | AKR1C2 or AKR1C1 or AKR1C3 or AKR1C4 | -
MAR02002 | 5alpha-pregnane-3,20-dione + NADP+ ⇌ H+ + NADPH + progesterone | cytosol | 1.3.1.30 | SRD5A3 or SRD5A1 or SRD5A2 | -
MAR01993 | H+ + NADPH + O2 + progesterone → 11beta-hydroxyprogesterone + H2O + NADP+ | cytosol | 1.14.15.4 | CYP11B1 or CYP11B2 | -
MAR02007 | H+ + NADPH + O2 + progesterone → 11-deoxycorticosterone + H2O + NADP+ | cytosol | 1.14.99.10 | CYP21A2 | 3487786, 3038528
MAR07976 | H+ + NADPH + progesterone → 20alpha-hydroxy-4-pregnen-3-one + NADP+ | cytosol | - | AKR1C1 | -
MAR10066 | 20alpha-hydroxy-4-pregnen-3-one + NAD+ → H+ + NADH + progesterone | cytosol | - | AKR1C1 | 11013348, 6935192, 10557352, 8172618 Closed in the default model.
MAR02004 | 5alpha-pregnane-3,20-dione + H+ + NADH ⇌ allopregnanolone + NAD+ | cytosol | 1.1.1.50 | AKR1C4 | 12416991
MAR02005 | allopregnanolone + H+ + NADH + O2 → 21-hydroxyallopregnanolone + H2O + NAD+ | cytosol | 1.14.99.10 | CYP21A2 | 12376740
MAR02009 | 11-deoxycorticosterone + H+ + NADPH + O2 → corticosterone + H2O + NADP+ | mitochondria | 1.14.15.4 | CYP11B1 or CYP11B2 | 2592361, 1741400 Closed in the default model.
MAR02010 | corticosterone + H+ + NADPH + O2 → 18-hydroxycorticosterone + H2O + NADP+ | mitochondria | 1.14.15.5 | CYP11B2 | 2592361, 2256920 Closed in the default model.
MAR02011 | 18-hydroxycorticosterone + H+ + NADPH + O2 → aldosterone + 2 H2O + NADP+ | mitochondria | 1.14.15.5 | CYP11B2 | 2592361, 2256920 Closed in the default model.
MAR04766 | bilirubin + 2 UDP-glucuronate → bilirubin-bisglucuronoside + 2 UDP | endoplasmic reticulum | 2.4.1.17 | UGT2B10 or UGT2A3 or UGT2B28 or UGT3A1 or UGT2B4 or UGT1A6 or UGT3A2 or UGT2B7 or UGT2A1 or UGT2B15 or UGT2B17 or UGT2B11 or UGT1A5 or UGT1A9 or UGT1A1 or UGT1A8 or UGT1A10 or UGT1A3 or UGT1A7 or UGT1A4 | 10575553, 12920162, 16399341 Closed in the default model.
MAR06795 | 2 3,5-diiodo-L-tyrosine + H2O2 → dehydroalanine + 2 H2O + thyroxine | cytosol | 1.11.1.8 | TPO | - Closed in the default model.
MAR06796 | 3,5-diiodo-L-tyrosine + 3-iodo-L-tyrosine + H2O2 → dehydroalanine + 2 H2O + triiodothyronine | cytosol | 1.11.1.8 | TPO | -
MAR07930 | NAD+ + pregnenolone → H+ + NADH + progesterone | cytosol | 5.3.3.1 | HSD3B1 or HSD3B2 | - Closed in the default model.
MAR07934 | 11-deoxycorticosterone + H+ + NADPH + 2 O2 → aldosterone + 2 H2O + NADP+ | mitochondria | 1.14.15.5 | CYP11B2 | -
MAR07936 | 17alpha-hydroxypregnenolone + H+ + NADPH + 0.5 O2 → acetaldehyde + dehydroepiandrosterone + H2O + NADP+ | endoplasmic reticulum | 1.14.99.9 | CYP17A1 | - Closed in the default model.
MAR07954 | dehydroepiandrosterone + NAD+ → 4-androstene-3,17-dione + H+ + NADH | endoplasmic reticulum | 5.3.3.1 | HSD3B1 or HSD3B2 | - Closed in the default model.
MAR07940 | 4-androstene-3,17-dione + NADPH + 2 O2 → estrone + formate + 2 H2O + NADP+ | endoplasmic reticulum | - | CYP3A43 or CYP2D6 or CYP3A5 or CYP2C18 or CYP2E1 or CYP2J2 or CYP19A1 or CYP1B1 or CYP2C9 or CYP2C8 or CYP1A1 or CYP1A2 or CYP4B1 or CYP2U1 or CYP3A4 or CYP3A7 or CYP2S1 or CYP4F11 or CYP4Z1 or CYP4F12 or CYP4X1 or CYP4F8 or CYP2B6 or CYP2F1 or CYP2A13 or CYP2A7 or CYP2A6 or CYP3A7-CYP3A51P | - Closed in the default model.
MAR07962 | estrone + UDP-glucuronate → estrone-glucuronide + UDP | endoplasmic reticulum | 2.4.1.17 | UGT1A1 or UGT1A8 or UGT1A10 | - Closed in the default model.
MAR07968 | estrone + H+ + NADH → estradiol-17beta + NAD+ | endoplasmic reticulum | 1.1.1.62, 1.1.1.64 | HSD17B6 or HSD17B2 or HSD17B1 or HSD17B7 or HSD17B12 or HSD17B11 or HSD17B8 | - Closed in the default model.
MAR07648 | estradiol-17beta + UDP-glucuronate → estradiol-17beta 3-glucuronide + UDP | endoplasmic reticulum | 2.4.1.17 | UGT2B10 or UGT2A3 or UGT2B28 or UGT3A1 or UGT2B4 or UGT1A6 or UGT3A2 or UGT2B7 or UGT2A1 or UGT2B15 or UGT2B17 or UGT2B11 or UGT1A5 or UGT1A9 or UGT1A1 or UGT1A8 or UGT1A10 or UGT1A3 or UGT1A7 or UGT1A4 | -
MAR11368: ESTRr | estradiol-17beta + H+ + NADPH + O2 → estriol + H2O + NADP+ | endoplasmic reticulum | - | - | -
MAR07984 | estriol + UDP-glucuronate → 16-glucuronide-estriol + UDP | endoplasmic reticulum | 2.4.1.17 | UGT2B28 or UGT2B4 or UGT1A1 or UGT1A8 or UGT1A10 | - Closed in the default model.
MAR02041 | estrone [endoplasmic reticulum] + H+ [cytosol] + NADPH [endoplasmic reticulum] → estradiol-17beta [endoplasmic reticulum] + NADP+ [endoplasmic reticulum] | several | 1.1.1.62, 1.1.1.64 | HSD17B6 or HSD17B2 or HSD17B1 or HSD17B7 or HSD17B12 or HSD17B11 or HSD17B8 | 19027824 Closed in the default model.
MAR01459: Testicular 17-Beta-Hydroxysteroid Dehydrogenase | estrone + H+ + NADPH → estradiol-17beta + NADP+ | endoplasmic reticulum | 1.1.1.62 | HSD17B7 | 12732193
MAR07955 | 4-androstene-3,17-dione + H+ + NADH → NAD+ + testosterone | endoplasmic reticulum | 1.1.1.239 | HSD17B6 or HSD17B2 or HSD17B8 | - Closed in the default model.
MAR07941 | NADPH + 2 O2 + testosterone → estradiol-17beta + formate + 2 H2O + NADP+ | endoplasmic reticulum | - | CYP3A43 or CYP2D6 or CYP3A5 or CYP2C18 or CYP2E1 or CYP2J2 or CYP19A1 or CYP1B1 or CYP2C9 or CYP2C8 or CYP1A1 or CYP1A2 or CYP4B1 or CYP2U1 or CYP3A4 or CYP3A7 or CYP2S1 or CYP4F11 or CYP4Z1 or CYP4F12 or CYP4X1 or CYP4F8 or CYP2B6 or CYP2F1 or CYP2A13 or CYP2A7 or CYP2A6 or CYP3A7-CYP3A51P | - Closed in the default model.
MAR07957 | H+ + NADPH + O2 + testosterone → 19-hydroxytestosterone + H2O + NADP+ | endoplasmic reticulum | 1.14.14.1 | CYP3A43 or CYP2D6 or CYP3A5 or CYP2C18 or CYP2E1 or CYP2J2 or CYP19A1 or CYP1B1 or CYP2C9 or CYP2C8 or CYP1A1 or CYP1A2 or CYP4B1 or CYP2U1 or CYP3A4 or CYP3A7 or CYP2C19 or CYP2S1 or CYP4F11 or CYP4Z1 or CYP4F12 or CYP4X1 or CYP4F8 or CYP2B6 or CYP2F1 or CYP2A13 or CYP2A7 or CYP2A6 or CYP3A7-CYP3A51P | - Closed in the default model.
MAR07958 | H+ + NADPH + O2 + testosterone → 6beta-hydroxytestosterone + H2O + NADP+ | endoplasmic reticulum | 1.14.14.1 | CYP3A7 or CYP3A7-CYP3A51P | - Closed in the default model.
MAR07959 | testosterone + UDP-glucuronate → testosterone glucuronide + UDP | endoplasmic reticulum | 2.4.1.17 | UGT2B28 or UGT2B7 or UGT2B17 or UGT1A1 or UGT1A8 or UGT1A10 | - Closed in the default model.
MAR07939 | 17alpha-hydroxypregnenolone + NAD+ → 17alpha-hydroxyprogesterone + H+ + NADH | endoplasmic reticulum | 5.3.3.1 | HSD3B1 or HSD3B2 | - Closed in the default model.
MAR07928 | 17alpha-hydroxyprogesterone + H+ + NADPH + O2 → 11-deoxycortisol + H2O + NADP+ | endoplasmic reticulum | 1.14.99.10 | CYP21A2 | -
MAR07938 | 17alpha-hydroxyprogesterone + H+ + NADPH + 0.5 O2 → 4-androstene-3,17-dione + acetaldehyde + H2O + NADP+ | endoplasmic reticulum | 1.14.99.9 | CYP17A1 | - Closed in the default model.
MAR07942 | cortisone + H+ + NADPH ⇌ cortisol + NADP+ | endoplasmic reticulum | 1.1.1.146 | HSD11B1 | -
MAR07943 | cortisone + H+ + NADH ⇌ cortisol + NAD+ | endoplasmic reticulum | 1.1.1.- | HSD11B2 | -
MAR03257: RE2768R | cortisol + H+ + NADPH → 11beta-hydroxyandrost-4-ene-3,17-dione + acetaldehyde + H2O + NADP+ | endoplasmic reticulum | 2.3.1.65 | CYP17A1 | 10049998
MAR07945 | estrone 3-sulfate + H2O → estrone + H+ + sulfate | endoplasmic reticulum | 3.1.6.2 | STS | - Closed in the default model.
MAR07948 | H2O + pregnenolone sulfate → H+ + pregnenolone + sulfate | endoplasmic reticulum | 3.1.6.2 | STS | - Closed in the default model.
MAR07931 | NAD+ + pregnenolone → H+ + NADH + progesterone | endoplasmic reticulum | 5.3.3.1 | HSD3B1 or HSD3B2 | - Closed in the default model.
MAR07932 | H+ + NADPH + O2 + progesterone → 11-deoxycorticosterone + H2O + NADP+ | endoplasmic reticulum | 1.14.99.10 | CYP21A2 | - Closed in the default model.
MAR07937 | H+ + NADPH + O2 + progesterone → 17alpha-hydroxyprogesterone + H2O + NADP+ | endoplasmic reticulum | 1.14.99.9 | CYP17A1 | - Closed in the default model.
MAR07950 | cholesterol-sulfate + H2O → cholesterol + H+ + sulfate | endoplasmic reticulum | 3.1.6.2 | STS | - Closed in the default model.
MAR07952 | dehydroepiandrosterone sulfate + H2O → dehydroepiandrosterone + H+ + sulfate | endoplasmic reticulum | 3.1.6.2 | STS | - Closed in the default model.
MAR07965 | androsterone + UDP-glucuronate → androsterone-glucuronide + UDP | endoplasmic reticulum | 2.4.1.17 | UGT2B28 or UGT2B7 or UGT2B17 or UGT1A1 or UGT1A8 or UGT1A10 | -
MAR07970 | androsterone + H+ + NADPH + 1.5 O2 → 16alpha-hydroxydehydroepiandrosterone + 2 H2O + NADP+ | endoplasmic reticulum | 1.1.1.270 | HSD17B7 | -
MAR07971 | 16alpha-hydroxydehydroepiandrosterone + H+ + NADH → 5alpha-androstane-3,17-dione + H2O + NAD+ | endoplasmic reticulum | 5.3.3.1 | HSD3B1 or HSD3B2 | -
MAR07972 | 16alpha-hydroxydehydroepiandrosterone + H+ + NADPH → 5alpha-androstane-3,17-dione + H2O + NADP+ | endoplasmic reticulum | 5.3.3.1 | HSD3B1 or HSD3B2 | - Closed in the default model.
MAR07973 | 17alpha-hydroxypregnenolone + NAD+ → 17alpha-hydroxyprogesterone + H+ + NADH | cytosol | 5.3.3.1 | HSD3B1 or HSD3B2 | - Closed in the default model.
MAR01989 | 17alpha-hydroxyprogesterone + H+ + NADPH + O2 → 21-deoxycortisol + H2O + NADP+ | cytosol | 1.14.15.4 | CYP11B1 or CYP11B2 | - Closed in the default model.
MAR07974 | 5-alpha-dihydrotestosterone + PAPS → 5alpha-dihydrotestosterone-sulfate + H+ + PAP | cytosol | 2.8.2.14 | SULT2A1 | - Closed in the default model.
MAR07978 | PAPS + testosterone → H+ + PAP + testosterone sulfate | cytosol | 2.8.2.14 | SULT2A1 | - Closed in the default model.
MAR07980 | etiocholanolone + UDP-glucuronate → etiocholan-3alpha-ol-17-one 3-glucuronide + UDP | endoplasmic reticulum | 2.4.1.17 | UGT1A1 or UGT1A8 or UGT1A10 | -
MAR07987 | 5-alpha-dihydrotestosterone + UDP-glucuronate → 5alpha-dihydrotestosterone-glucuronide + UDP | endoplasmic reticulum | 2.4.1.17 | UGT2B28 or UGT2B4 or UGT1A1 or UGT1A8 or UGT1A10 | - Closed in the default model.
MAR01820: UDP-Glucuronosyltransferase 1-10 Precursor, Microsomal | bilirubin + UDP-glucuronate ⇌ bilirubin-monoglucuronoside + UDP | endoplasmic reticulum | 2.4.1.17 | UGT1A8 | 7945246
MAR09937: Hydroxylation of Androst-4-Ene-3, 17-Dione | 4-androstene-3,17-dione + H+ + NADPH + O2 → H2O + NADP+ + 19-Hydroxyandrost-4-Ene-3,17-Dione | cytosol | 1.14.14.1 | CYP2D6 | 21962087 Closed in the default model.
MAR11369: ESTR2r | 16alpha-hydroxyestrone + H+ + NADH → estriol + NAD+ | endoplasmic reticulum | 6.2.1.2 | - | - Closed in the default model.